One subsystem of Path2Models BMID000000141312, a genome-scale metabolic model of Metallosphaera cuprina (strain Ar-4): 10 reactions and 8 genes.
The model assigns no subsystems; reactions are grouped by the KEGG pathway of their KEGG reaction, so a group may be only a fragment of its pathway. Arrows are two-way because the pipeline did not curate directions.

1. R07763, EC 1.1.1.100
   H(+) + 3-Oxostearoyl-[acp] + NADPH ⇌ 3-Hydroxyoctadecanoyl-[acp] + NADP(+)  (intracellular)
   Genes: MCUP_RS01105 [Mcup_0217] or MCUP_RS02390 [Mcup_0467] or MCUP_RS05540 [Mcup_1181]

2. (3R)-3-Hydroxypalmitoyl-[acyl-carrier-protein]:NADP+ oxidoreductase, EC 1.1.1.100, 2.3.1.85, 2.3.1.86
   H(+) + 3-oxopalmitoyl-[acyl-carrier protein] + NADPH ⇌ (3R)-3-Hydroxypalmitoyl-[acyl-carrier protein] + NADP(+)  (intracellular)
   Genes: MCUP_RS01105 [Mcup_0217] or MCUP_RS02390 [Mcup_0467] or MCUP_RS05540 [Mcup_1181]

3. (3R)-3-Hydroxytetradecanoyl-[acyl-carrier-protein]:NADP+ oxidoreductase, EC 1.1.1.100, 2.3.1.85, 2.3.1.86
   H(+) + 3-Oxotetradecanoyl-[acp] + NADPH ⇌ (3R)-3-Hydroxytetradecanoyl-[acyl-carrier protein] + NADP(+)  (intracellular)
   Genes: MCUP_RS01105 [Mcup_0217] or MCUP_RS02390 [Mcup_0467] or MCUP_RS05540 [Mcup_1181]

4. (3R)-3-Hydroxydodecanoyl-[acyl-carrier-protein]:NADP+ oxidoreductase, EC 1.1.1.100, 2.3.1.85, 2.3.1.86
   H(+) + 3-Oxododecanoyl-[acp] + NADPH ⇌ (R)-3-Hydroxydodecanoyl-[acp] + NADP(+)  (intracellular)
   Genes: MCUP_RS01105 [Mcup_0217] or MCUP_RS02390 [Mcup_0467] or MCUP_RS05540 [Mcup_1181]

5. (3R)-3-Hydroxydecanoyl-[acyl-carrier-protein]:NADP+ oxidoreductase, EC 1.1.1.100, 2.3.1.85, 2.3.1.86
   H(+) + 3-Oxodecanoyl-[acp] + NADPH ⇌ (3R)-3-Hydroxydecanoyl-[acyl-carrier protein] + NADP(+)  (intracellular)
   Genes: MCUP_RS01105 [Mcup_0217] or MCUP_RS02390 [Mcup_0467] or MCUP_RS05540 [Mcup_1181]

6. (3R)-3-Hydroxyoctanoyl-[acyl-carrier-protein]:NADP+ oxidoreductase, EC 1.1.1.100, 2.3.1.85, 2.3.1.86
   H(+) + 3-Oxooctanoyl-[acp] + NADPH ⇌ (3R)-3-Hydroxyoctanoyl-[acyl-carrier protein] + NADP(+)  (intracellular)
   Genes: MCUP_RS01105 [Mcup_0217] or MCUP_RS02390 [Mcup_0467] or MCUP_RS05540 [Mcup_1181]

7. (3R)-3-Hydroxyhexanoyl-[acyl-carrier-protein]:NADP+ oxidoreductase, EC 1.1.1.100, 2.3.1.85, 2.3.1.86
   H(+) + 3-Oxohexanoyl-[acp] + NADPH ⇌ (R)-3-Hydroxyhexanoyl-[acp] + NADP(+)  (intracellular)
   Genes: MCUP_RS01105 [Mcup_0217] or MCUP_RS02390 [Mcup_0467] or MCUP_RS05540 [Mcup_1181]

8. (3R)-3-Hydroxybutanoyl-[acyl-carrier protein]:NADP+ oxidoreductase, EC 1.1.1.100, 2.3.1.85, 2.3.1.86
   H(+) + acetoacetyl-[acyl-carrier protein] + NADPH ⇌ NADP(+) + (3R)-3-Hydroxybutanoyl-[acyl-carrier protein]  (intracellular)
   Genes: MCUP_RS01105 [Mcup_0217] or MCUP_RS02390 [Mcup_0467] or MCUP_RS05540 [Mcup_1181]

9. Palmitate:CoA ligase (AMP-forming), EC 6.2.1.12, 6.2.1.3
   diphosphate(3-) + AMP + palmitoyl-CoA ⇌ palmitate + CoA + ATP  (intracellular)
   Genes: MCUP_RS03145 [Mcup_0614] or MCUP_RS05465 [Mcup_1165]

10. Acetyl-CoA:carbon-dioxide ligase (ADP-forming), EC 6.4.1.2
   H(+) + malonyl-CoA(5-) + ADP + phosphate ⇌ acetyl-CoA(4-) + ATP + bicarbonate  (intracellular)
   Genes: MCUP_RS04335 [Mcup_0858] or MCUP_RS09105 [Mcup_1925] or MCUP_RS09110 [Mcup_1926]

Subsystem: Fatty acid biosynthesis